Porphyrin and chlorophyll metabolism in Gardnerella vaginalis
Subsystem of 2702.527 (emmamglass/bacterialvaginosis_interactions), a genome-scale metabolic model of Gardnerella vaginalis. It holds 7 reactions and 9 genes.
The model file names no subsystems; reactions are grouped by the subsystem or pathway that their identifiers have in BiGG, VMH, KEGG or MetaCyc, so a group may be only a fragment of its pathway.
Gene identifiers with a prefix, such as bpsa:BBU_1201, appear to be sequence matches in KEGG and can belong to other species.

1. CobT (rxn38087_c), EC 2.4.2.21
   Nicotinate ribonucleotide + Dimethylbenzimidazole <-> Niacin + alpha-Ribazole 5'-phosphate + H+  (cytosol)
   Genes: bpsa:BBU_1201

2. Magnesium-protoporphyrin IX chelatase (rxn38539_c), EC 6.6.1.1
   Mg + Protoporphyrin + H2O + ATP <-> Mg-protoporphyrin IX + ADP + Phosphate + 3 H+  (cytosol)
   Genes: mka:MK0192 or ssan:NX02_18490

3. Coproporphyrinogen-Iii:S-Adenosyl-L-Methionine Oxidoreductase(Decarboxylating) (rxn32318_c), EC 1.3.98.3, 1.3.99.22
   CoproporphyrinogenIII + 2 S-Adenosyl-L-methionine <-> ProtoporphyrinogenIX + 2 5'-Deoxyadenosine + 2 CO2 + 2 L-Methionine  (cytosol)
   Genes: dfo:Dform_00671

4. Anaerobic Cobalt Chelatase (rxn37661_c), EC 4.99.1.3
   Co2+ + Sirohydrochlorin <-> Cobalt-precorrin 2 + 2 H+  (cytosol)
   Genes: kal:KALB_1452

5. S-Adenosyl-L-Methionine:Cobalt-Precorrin-5B (C1)-Methyltransferase (rxn07587_c), EC 2.1.1.195
   Cobalt-precorrin 5B + S-Adenosyl-L-methionine <-> Cobalt-precorrin 6 + S-Adenosyl-homocysteine + H+  (cytosol)
   Genes: fpra:CG447_11805 or pth:PTH_0951

6. adenosylcobyric acid synthase (glutamine-hydrolysing) (rxn03540_c), EC 6.3.5.10
   Adenosyl cobyrinate diamide + 4 H2O + 4 ATP + 4 L-Glutamine <-> Adenosylcobyric acid + 4 ADP + 4 Phosphate + 4 L-Glutamate + 4 H+  (cytosol)
   Genes: fpra:CG447_11875

7. (S)-4-Amino-5-oxopentanoate 4,5-aminomutase (rxn38136_c), EC 5.4.3.8
   L-Glutamate1-semialdehyde <-> 5-Aminolevulinate  (cytosol)
   Genes: ckp:ckrop_1905

Genes: bpsa:BBU_1201, mka:MK0192, ssan:NX02_18490, dfo:Dform_00671, kal:KALB_1452, fpra:CG447_11805, pth:PTH_0951, fpra:CG447_11875, ckp:ckrop_1905